Terpenoid backbone biosynthesis in an organism or community that the file does not name
Subsystem of Blochmannia floridanus (ModelSEED/ProjectNotebooks), a genome-scale metabolic model of an organism or community that the file does not name. It holds 10 reactions and 4 genes.
The model file names no subsystems; reactions are grouped by the subsystem or pathway that their identifiers have in BiGG, VMH, KEGG or MetaCyc, so a group may be only a fragment of its pathway.

1. 1-Deoxy-D-xylulose-5-phosphate isomeroreductase (rxn03958), EC 1.1.1.267
   NADP + 2-C-methyl-D-erythritol4-phosphate ⇌ H+ + 1-deoxy-D-xylulose5-phosphate + NADPH  (cytosol)
   Genes: peg_260

2. CTP: 2-C-Methyl-D-erythritol 4-phosphate cytidylyltransferase (rxn03907), EC 2.7.7.60
   CTP + 2-C-methyl-D-erythritol4-phosphate ⇌ PPi + 4--cytidine5-diphospho-2-C-methyl-D-erythritol  (cytosol)
   Genes: GAP

3. ATP: 4-(Cytidine 5'-diphospho)-2-C-methyl-D-erythritol (rxn03908), EC 2.7.1.148
   ATP + 4--cytidine5-diphospho-2-C-methyl-D-erythritol ⇌ 2-phospho-4--cytidine5-diphospho-2-C-methyl-D-erythritol + ADP  (cytosol)
   Genes: peg_328

4. 2-Phospho-4-(cytidine 5'-diphospho)-2-C-methyl-D-erythritol (rxn03910), EC 4.6.1.12
   2-phospho-4--cytidine5-diphospho-2-C-methyl-D-erythritol ⇌ CMP + 2-C-methyl-D-erythritol2-4-cyclodiphosphate  (cytosol)
   Genes: GAP

5. isopentenyl-diphosphate:NAD(P)+ oxidoreductase (rxn04113), EC 1.17.1.2
   1-Hydroxy-2-methyl-2-butenyl 4-diphosphate + H+ + NADPH → NADP + Isopentenyldiphosphate + H2O  (cytosol)
   Genes: GAP

6. Isopentenyl-diphosphate delta3-delta2-isomerase (rxn00830), EC 5.3.3.2
   Isopentenyldiphosphate ⇌ DMAPP  (cytosol)
   Genes: GAP

7. Dimethylallyl-diphosphate:isopentenyl-diphosphate (rxn01213), EC 2.5.1.1
   DMAPP + Isopentenyldiphosphate → PPi + Geranyldiphosphate  (cytosol)
   Genes: GAP

8. Geranyl-diphosphate:isopentenyl-diphosphate geranyltrans-transferase (rxn01466), EC 2.5.1.10
   Isopentenyldiphosphate + Geranyldiphosphate → PPi + Farnesyldiphosphate  (cytosol)
   Genes: GAP

9. trans,trans-Farnesyl-diphosphate:isopentenyl-diphosphate (rxn01486), EC 2.5.1.29
   Isopentenyldiphosphate + Farnesyldiphosphate → PPi + Geranylgeranyl diphosphate  (cytosol)
   Genes: GAP

10. di-trans,poly-cis-Decaprenyl-diphosphate:isopentenyl-diphosphate (rxn04308), EC 2.5.1.31
   7 Isopentenyldiphosphate + trans,trans,cis-Geranylgeranyl diphosphate → 7 PPi + Bactoprenyl diphosphate  (cytosol)
   Genes: peg_261

Genes: GAP, peg_260, peg_328, peg_261